De Novo Triacylglycerol Biosynthesis TG(20:3(8Z,11Z,14Z)/20:4(5Z,8Z,11Z,14Z)/22:5(4Z,7Z,10Z,13Z,16Z)) (SMP0076716, PW077732)

Organism: Bos taurus
Category: Metabolic
Propagated by homology from PW036041

Steps
1. NADH + Dihydroxyacetone phosphate + Hydrogen Ion => NAD + Glycerol 3-phosphate; enzyme: Glycerol-3-phosphate dehydrogenase [NAD(+)], cytoplasmic (GPD1)
2. Dihomo-gamma-Linolenoyl-CoA + Glycerol 3-phosphate => Coenzyme A + LPA(20:3(8Z,11Z,14Z)/0:0); enzyme: Dihydroxyacetone phosphate acyltransferase (GNPAT)
3. Transport: LPA(20:3(8Z,11Z,14Z)/0:0) [Mitochondrial Outer Membrane] => LPA(20:3(8Z,11Z,14Z)/0:0) [Endoplasmic Reticulum Membrane]
4. Arachidonyl-CoA + LPA(20:3(8Z,11Z,14Z)/0:0) => Coenzyme A + PA(20:3(8Z,11Z,14Z)/20:4(5Z,8Z,11Z,14Z)); enzyme: 1-acyl-sn-glycerol-3-phosphate acyltransferase alpha (AGPAT1)
5. PA(20:3(8Z,11Z,14Z)/20:4(5Z,8Z,11Z,14Z)) + Water => DG(20:3(8Z,11Z,14Z)/20:4(5Z,8Z,11Z,14Z)/0:0) + Phosphate; enzyme: Lipin 1 (LPIN1)
6. Osbondoyl-CoA + DG(20:3(8Z,11Z,14Z)/20:4(5Z,8Z,11Z,14Z)/0:0) => Coenzyme A + TG(20:3(8Z,11Z,14Z)/20:4(5Z,8Z,11Z,14Z)/22:5(4Z,7Z,10Z,13Z,16Z)); enzyme: Diacylglycerol O-acyltransferase 1 (DGAT1)

Linked pathways
Glycolysis via Dihydroxyacetone phosphate

Proteins
Glycerol-3-phosphate dehydrogenase [NAD(+)], cytoplasmic (GPD1, Q5EA88); Dihydroxyacetone phosphate acyltransferase (GNPAT, A4IF87); Lipin 1 (LPIN1, E1BPE8); Diacylglycerol O-acyltransferase 1 (DGAT1, Q8MK44); 1-acyl-sn-glycerol-3-phosphate acyltransferase alpha (AGPAT1, Q95JH2)

Metabolites
Arachidonyl-CoA; Coenzyme A; DG(20:3(8Z,11Z,14Z)/20:4(5Z,8Z,11Z,14Z)/0:0); Dihomo-gamma-Linolenoyl-CoA; Dihydroxyacetone phosphate; Glycerol 3-phosphate; Hydrogen Ion; LPA(20:3(8Z,11Z,14Z)/0:0); NAD; NADH; Osbondoyl-CoA; PA(20:3(8Z,11Z,14Z)/20:4(5Z,8Z,11Z,14Z)); Phosphate; TG(20:3(8Z,11Z,14Z)/20:4(5Z,8Z,11Z,14Z)/22:5(4Z,7Z,10Z,13Z,16Z)); Water

Summary
A triglyceride (TG, triacylglycerol, TAG, or triacylglyceride) is an ester derived from glycerol and three fatty acids. Triglycerides are the main constituents of body fat in humans and other animals, as well as vegetable fat. They are also present in the blood to enable the bidirectional transference of adipose fat and blood glucose from the liver, and are a major component of human skin oils (Wikipedia). De novo biosynthesis of triglycerides is also known as the phosphatidic acid pathway, and it is mainly associated with the liver and adipose tissue. All membrane-localized enzymes are coloured dark green in the image. First, dihydroxyacetone phosphate (or glycerone phosphate) from glycolysis is used by the cytosolic enzyme glycerol-3-phosphate dehydrogenase [NAD(+)] to synthesize sn-glycerol 3-phosphate. Second, the mitochondrial outer membrane enzyme glycerol-3-phosphate acyltransferase esterifies an acyl-group to the sn-1 position of sn-glycerol 3-phosphate to form 1-acyl-sn-glycerol 3-phosphate (lysophosphatidic acid or LPA). The next three steps are localized to the endoplasmic reticulum membrane. The enzyme 1-acyl-sn-glycerol-3-phosphate acyltransferase converts LPA into phosphatidic acid (1,2-diacyl-sn-glycerol 3-phosphate) by esterifying an acyl-group to the sn-2 position of the glycerol backbone. Next, magnesium-dependent phosphatidate phosphatase catalyzes the conversion of phosphatidic acid into diacylglycerol. Last, the enzyme diacylglycerol O-acyltransferase synthesizes triacylglycerol from diacylglycerol and a fatty acyl-CoA.

References
PMID 8944226